Teichoic acid biosynthesis - Psychrobacter sp. KH172YL61
KEGG pathway pky00552
Organism: Psychrobacter sp. KH172YL61 (Prokaryotes > Bacteria > other Gammaproteobacteria > Psychrobacter)
Derived from the reference map by orthology, which does not show that the pathway is active here.
Class: Metabolism > Glycan biosynthesis and metabolism

Teichoic acids (TAs) are a class of cell surface glycopolymers found in the cell wall of Gram-positive bacteria. They are anionic polymers consisting of glycerol phosphate (GroP) or ribitol phosphate (RboP) repeat units linked by phosphodiester bonds. There are two types of teichoic acids: wall teichoic acid (WTA), which is attached to peptidoglycan by a disaccharide linkage unit, and lipoteichoic acid (LTA), which is attached to the plasma membrane by the Glc-DAG anchor. The repat units of both WTA and LTA may further be modified by glycosyl residues and/or D-alanine esters, generating structural variations.

Reactions:
di-trans,poly-cis-Undecaprenyl diphosphate => di-trans,poly-cis-Undecaprenyl phosphate. di-trans,poly-cis-Undecaprenyl diphosphate + H2O <=> di-trans,poly-cis-Undecaprenyl phosphate + Orthophosphate (R05627, EC 3.6.1.27). Catalysed by undecaprenyl-diphosphatase: PKHYL_32820.
